Butirosin and neomycin biosynthesis in Thiomicrospira crunogena (strain XCL-2)
Subsystem of Path2Models BMID000000140611, a genome-scale metabolic model of Thiomicrospira crunogena (strain XCL-2). It holds 2 reactions and 2 genes.
The model assigns no subsystems; reactions are grouped by the KEGG pathway of their KEGG reaction, so a group may be only a fragment of its pathway. Arrows are two-way because the pipeline did not curate directions.

reaction | equation | compartment | EC | gene rule | PMID
MNXR2720_i: ATP:D-glucose 6-phosphotransferase | H(+) + beta-D-glucose 6-phosphate(2-) + ADP <=> ATP + D-glucopyranose | intracellular | 2.7.1.1, 2.7.1.2 | Tcr_0507 | -
MNXR55427_i: FMNH2:NAD+ oxidoreductase | 2 H(+) + NADH(2-) + flavin mononucleotide <=> FMNH2 + NAD(+) | intracellular | 1.5.1.-, 1.5.1.29, 1.5.1.39, 1.5.1.41, 1.5.1.42 | MetaCyc_GHE8_533_MONOMER | -

Genes: Tcr_0507, MetaCyc_GHE8_533_MONOMER